GEM_coregenes_L_fermentum__in_MRS (Wannesvb/2025_GEMS_syncom_vagina): Exchange and demand reactions
Organism: an organism or community that the file does not name
8 reactions.

Boundary reactions, extracellular space, both ways: 2-Oxobutanoate; Arbutin 6-phosphate; Myo-Inositol; Propanoyl phosphate; Quinate; Alpha,alpha'-Trehalose 6-phosphate.

Boundary reactions, cytosol, leaves the system: 4-Hydroxy-benzyl alcohol; Lipoate (protein bound).